Tryptophan metabolism in an organism or community that the file does not name
Subsystem of 31753 (SBRG/Pseudomonas_putida_GEMs), a genome-scale metabolic model of an organism or community that the file does not name. It holds 4 reactions and 5 genes.
The model file names no subsystems; reactions are grouped by the subsystem or pathway that their identifiers have in BiGG, VMH, KEGG or MetaCyc, so a group may be only a fragment of its pathway.

- H+ + L-Tryptophan => CO2 + Tryptamine cytosol in the cytosol. L Tryptophan decarboxy lyase (EC 4.1.1.28), encoded by PP_2552.
- H2O + O2 + Tryptamine cytosol => Hydrogen peroxide + Indole 3 acetaldehyde + Ammonium in the cytosol. Tryptamineoxygen oxidoreductase deaminating flavin containing (EC 1.4.3.4), encoded by PP_4983.
- H2O + Indole 3 acetaldehyde + NAD+ => 2 H+ + Indole 3 acetate + NADH in the cytosol. aldehyde dehydrogenase indole 3 acetaldehyde NAD (EC 1.2.1.3), encoded by PP_0545.
- 5-hydroxytryptophol + NAD+ => 5-Hydroxyindoleacetaldehyde + H+ + NADH in the cytosol. RE1711 (EC 1.1.1.1), encoded by 31800_02936 or 31800_03816.